Cardiolipin Biosynthesis CL(20:2(11Z,14Z)/16:0/22:5(7Z,10Z,13Z,16Z,19Z)/18:1(9Z)) (SMP0661315)

Organism: Rattus norvegicus
Category: Metabolite Pathway / Metabolic
Propagated by homology from SMP0220782

Summary
Cardiolipin (CL) is an important component of the inner mitochondrial membrane where it constitutes about 20% of the total lipid composition. It is essential for the optimal function of numerous enzymes that are involved in mitochondrial energy metabolism (Wikipedia). Cardiolipin biosynthesis occurs mainly in the mitochondria, but there also exists an alternative synthesis route for CDP-diacylglycerol that takes place in the endoplasmic reticulum. This second route may supplement this pathway. All membrane-localized enzymes are coloured dark green in the image. First, dihydroxyacetone phosphate (or glycerone phosphate) from glycolysis is used by the cytosolic enzyme glycerol-3-phosphate dehydrogenase [NAD(+)] to synthesize sn-glycerol 3-phosphate. Second, the mitochondrial outer membrane enzyme glycerol-3-phosphate acyltransferase esterifies an acyl-group to the sn-1 position of sn-glycerol 3-phosphate to form 1-acyl-sn-glycerol 3-phosphate (lysophosphatidic acid or LPA). Third, the enzyme 1-acyl-sn-glycerol-3-phosphate acyltransferase converts LPA into phosphatidic acid (PA or 1,2-diacyl-sn-glycerol 3-phosphate) by esterifying an acyl-group to the sn-2 position of the glycerol backbone. PA is then transferred to the inner mitochondrial membrane to continue cardiolipin synthesis. Fourth, magnesium-dependent phosphatidate cytidylyltransferase catalyzes the conversion of PA into CDP-diacylglycerol. Fifth, CDP-diacylglycerol--glycerol-3-phosphate 3-phosphatidyltransferase synthesizes phosphatidylglycerophosphate (PGP). Sixth, phosphatidylglycerophosphatase and protein-tyrosine phosphatase dephosphorylates PGP to form phosphatidylglycerol (PG). Last, cardiolipin synthase catalyzes the synthesis of cardiolipin by transferring a phosphatidyl group from a second CDP-diacylglycerol to PG. It requires a divalent metal cation cofactor.

References
PMID 15057822, PMID 22673903, PMID 15489334, PMID 15632090